Nucleotide salvage pathway in Pseudomonas putida S12
Subsystem of AGORA2 Pseudomonas putida S12, a genome-scale metabolic model of Pseudomonas putida S12, version 2.01. It holds 4 reactions and 4 genes.
Reactions are grouped by the subsystem they have in other AGORA2 strains.

reaction | equation | compartment | EC | gene rule | PMID
Adenine Phosphoribosyltransferase | Adenine + 5-Phospho-alpha-D-ribose 1-diphosphate -> AMP + Diphosphate | cytoplasm | 2.4.2.7, 2.4.2.8 | RPPX_RS01425 | -
Guanine Phosphoribosyltransferase | Guanine + 5-Phospho-alpha-D-ribose 1-diphosphate -> GMP + Diphosphate | cytoplasm | 2.4.2.22, 2.4.2.7, 2.4.2.8 | RPPX_RS05420 | -
Hypoxanthine Phosphoribosyltransferase (Hypoxanthine) | Hypoxanthine + 5-Phospho-alpha-D-ribose 1-diphosphate -> IMP + Diphosphate | cytoplasm | 2.4.2.8 | RPPX_RS05420 | -
uracil phosphoribosyltransferase | 5-Phospho-alpha-D-ribose 1-diphosphate + uracil -> Diphosphate + UMP | cytoplasm | 2.4.2.9 | (RPPX_RS11535 or RPPX_RS05425) and RPPX_RS11535 | -